AGORA2 Escherichia coli DEC7B: Geraniol degradation
Organism: Escherichia coli DEC7B
4 reactions and 9 genes.

1. geranyl-diphosphate diphosphate-lyase [(3R)-linalool-forming]
   Geranyl diphosphate + H2O <=> (3R)-Linalool + Diphosphate  (cytosol)
   Genes: ECDEC7B_RS18565 or WP_000424181.1

2. geranial:NAD+ oxidoreductase
   H2O + NAD+ + trans-Citral <=> Geranic acid + 2 H+ + NADH  (cytosol)
   Genes: ECDEC7B_RS06785 or WP_000799956.1 or WP_001289166.1

3. 3-hydroxy-5-methylhex-4-enoyl-CoA:NAD+ oxidoreductase
   3-Hydroxy-5-methylhex-4-enoyl-CoA + NAD+ <=> 5-Methyl-3-oxo-4-hexenoyl-CoA + H+ + NADH  (cytosol)
   Genes: ECDEC7B_RS04755 or ECDEC7B_RS11920

4. 3-hydroxy-3-(4-methylpent-3-en-1-yl)glutaryl-CoA acetate-lyase
   3-Hydroxy-3-(4-methylpent-3-en-1-yl)glutaryl-CoA <=> 7-Methyl-3-oxo-6-octenoyl-CoA + Acetate  (cytosol)
   Genes: ECDEC7B_RS07830 or WP_000224714.1

Genes: ECDEC7B_RS18565, WP_000424181.1, ECDEC7B_RS06785, WP_000799956.1, WP_001289166.1, ECDEC7B_RS04755, ECDEC7B_RS11920, ECDEC7B_RS07830, WP_000224714.1